Reactions with no subsystem in an organism or community that the file does not name (part 49 of 112)
Subsystem of pcSecKmarx (edkerk/pcSecYeastSpecies), a genome-scale metabolic model of an organism or community that the file does not name. It holds 17112 reactions and 738 genes.

- 2 GDP-alpha-D-mannose[Golgi] + KLMA 40522 OG M1 M8 GNG G4 GOG G1[Golgi] -> 2 GDP[Golgi] + KLMA 40522 OG M1 M8 GNG G4 GOG G2[Golgi] in the Golgi. KLMA 40522 OG M1 M8 GNG G4 GLOG Golgi O linked manosylation II sec Mnn1p complex, no gene assigned.
- KLMA 40522 OG M1 M8 GNG G4 GOG G2[Golgi] -> KLMA 40522 OG M1 M8 GNG G4 GOG G2 mature[Golgi] in the Golgi. KLMA_40522_OG_M1_M8_GNG_G4_GOG_G2 Mature, no gene assigned.
- KLMA 40546 peptide -> KLMA 40546 folding in the nucleus. KLMA_40546 folding into n, no gene assigned.
- KLMA 40546 folding -> KLMA 40546 misfolding in the nucleus. KLMA_40546 Misfolding, no gene assigned.
- KLMA 40546 misfolding -> KLMA 40546 subunit in the nucleus. KLMA_40546 Misfolding, no gene assigned.
- KLMA 40555 peptide -> KLMA 40555 folding in the nucleus. KLMA_40555 folding into n, no gene assigned.
- KLMA 40555 folding -> KLMA 40555 misfolding in the nucleus. KLMA_40555 Misfolding, no gene assigned.
- KLMA 40555 misfolding -> KLMA 40555 subunit in the nucleus. KLMA_40555 Misfolding, no gene assigned.
- KLMA 40579 peptide -> KLMA 40579 folding in the nucleus. KLMA_40579 folding into n, no gene assigned.
- KLMA 40579 folding -> KLMA 40579 misfolding in the nucleus. KLMA_40579 Misfolding, no gene assigned.
- KLMA 40579 misfolding -> KLMA 40579 subunit in the nucleus. KLMA_40579 Misfolding, no gene assigned.
- KLMA 40607 peptide -> KLMA 40607 folding in the nucleus. KLMA_40607 folding into n, no gene assigned.
- KLMA 80365 folding [cytoplasm] + KLMA 80222 folding [cytoplasm] + KLMA 10786 folding [cytoplasm] + KLMA 60438 folding [cytoplasm] + KLMA 40482 folding [cytoplasm] + KLMA 20442 folding [cytoplasm] + KLMA 20742 folding [cytoplasm] + KLMA 70068 folding [cytoplasm] + KLMA 40189 folding [cytoplasm] + KLMA 40415 folding [cytoplasm] + KLMA 20091 folding [cytoplasm] + KLMA 20492 folding [cytoplasm] + KLMA 50210 folding [cytoplasm] + KLMA 40405 folding [cytoplasm] + KLMA 70297 folding [cytoplasm] + KLMA 50262 folding [cytoplasm] + KLMA 60313 folding [cytoplasm] + KLMA 20268 folding [cytoplasm] + KLMA 40577 folding [cytoplasm] + KLMA 40581 folding [cytoplasm] + KLMA 10700 folding [cytoplasm] + KLMA 20356 folding [cytoplasm] + KLMA 50264 folding [cytoplasm] + KLMA 40094 folding [cytoplasm] + KLMA 50008 folding [cytoplasm] + KLMA 50288 folding [cytoplasm] + KLMA 50170 folding [cytoplasm] + KLMA 60069 folding [cytoplasm] + KLMA 20590 folding [cytoplasm] + KLMA 20355 folding [cytoplasm] + KLMA 60491 folding [cytoplasm] + KLMA 10702 folding [cytoplasm] + KLMA 50200 folding [cytoplasm] + KLMA 80096 folding [cytoplasm] + KLMA 60540 folding [cytoplasm] + KLMA 80413 folding [cytoplasm] + KLMA 40443 folding [cytoplasm] + KLMA 20762 folding [cytoplasm] + KLMA 50559 folding [nucleus] + KLMA 30712 folding [cytoplasm] + KLMA 50245 folding [cytoplasm] + KLMA 40607 folding [nucleus] + KLMA 40039 folding [cytoplasm] + KLMA 10083 folding [cytoplasm] + KLMA 60504 folding [cytoplasm] + KLMA 70190 folding [cytoplasm] + KLMA 20783 folding [cytoplasm] + KLMA 70149 folding [cytoplasm] + KLMA 40452 folding [cytoplasm] + KLMA 20053 folding [cytoplasm] + KLMA 30264 folding [cytoplasm] + 2 KLMA 50473 folding [cytoplasm] + KLMA 50474 folding [cytoplasm] + KLMA 20403 folding [cytoplasm] + KLMA 20558 folding [cytoplasm] + KLMA 50194 folding [cytoplasm] + KLMA 40393 folding [cytoplasm] + KLMA 20054 folding [cytoplasm] + KLMA 70155 folding [cytoplasm] + KLMA 20495 folding [cytoplasm] + KLMA 10769 folding [cytoplasm] + KLMA 20318 folding [cytoplasm] + KLMA 40558 folding [cytoplasm] + KLMA 70358 folding [cytoplasm] + KLMA 10376 folding [cytoplasm] + KLMA 60532 folding [cytoplasm] + KLMA 40080 folding [cytoplasm] + KLMA 30066 folding [cytoplasm] + KLMA 10701 folding [cytoplasm] + KLMA 30664 folding [cytoplasm] + KLMA 20339 folding [cytoplasm] + KLMA 70037 folding [cytoplasm] + KLMA 30116 folding [cytoplasm] + KLMA 30115 folding [cytoplasm] -> Mach_Ribosome_complex[c] [cytoplasm]. Mach_Ribosome_complex_formation, no gene assigned.
- KLMA 40607 folding -> KLMA 40607 misfolding in the nucleus. KLMA_40607 Misfolding, no gene assigned.
- KLMA 40607 misfolding -> KLMA 40607 subunit in the nucleus. KLMA_40607 Misfolding, no gene assigned.
- KLMA 40619 peptide -> KLMA 40619 folding in the nucleus. KLMA_40619 folding into n, no gene assigned.
- KLMA 40619 folding -> KLMA 40619 misfolding in the nucleus. KLMA_40619 Misfolding, no gene assigned.
- KLMA 40619 misfolding -> KLMA 40619 subunit in the nucleus. KLMA_40619 Misfolding, no gene assigned.
- KLMA 50045 peptide -> KLMA 50045 folding in the nucleus. KLMA_50045 folding into n, no gene assigned.
- KLMA 50045 folding -> KLMA 50045 misfolding in the nucleus. KLMA_50045 Misfolding, no gene assigned.
- KLMA 50045 misfolding -> KLMA 50045 subunit in the nucleus. KLMA_50045 Misfolding, no gene assigned.
- KLMA 50057 peptide -> KLMA 50057 folding in the nucleus. KLMA_50057 folding into n, no gene assigned.
- KLMA 50057 folding -> KLMA 50057 misfolding in the nucleus. KLMA_50057 Misfolding, no gene assigned.
- KLMA 50057 misfolding -> KLMA 50057 subunit in the nucleus. KLMA_50057 Misfolding, no gene assigned.
- KLMA 50085 peptide -> KLMA 50085 folding in the nucleus. KLMA_50085 folding into n, no gene assigned.
- KLMA 50085 folding -> KLMA 50085 misfolding in the nucleus. KLMA_50085 Misfolding, no gene assigned.
- KLMA 50085 misfolding -> KLMA 50085 subunit in the nucleus. KLMA_50085 Misfolding, no gene assigned.
- KLMA 50119 peptide -> KLMA 50119 folding in the nucleus. KLMA_50119 folding into n, no gene assigned.
- KLMA 50119 folding -> KLMA 50119 misfolding in the nucleus. KLMA_50119 Misfolding, no gene assigned.
- KLMA 50119 misfolding -> KLMA 50119 subunit in the nucleus. KLMA_50119 Misfolding, no gene assigned.
- KLMA 50186 peptide -> KLMA 50186 folding in the nucleus. KLMA_50186 folding into n, no gene assigned.
- KLMA 50186 folding -> KLMA 50186 misfolding in the nucleus. KLMA_50186 Misfolding, no gene assigned.
- KLMA 50186 misfolding -> KLMA 50186 subunit in the nucleus. KLMA_50186 Misfolding, no gene assigned.
- KLMA_50194_M9_misf -> KLMA_50194_M9_misf_G1 in the endoplasmic reticulum. KLMA 50194 M9 ERAD2B, no gene assigned.
- KLMA_50194_M9_misf_G3 -> KLMA_50194_M9_misf_G4 in the endoplasmic reticulum. KLMA 50194 M9 GPImisfoldII, no gene assigned.
- KLMA_50194_M9_misf_G4 -> KLMA_50194_M9_misf_G5 in the endoplasmic reticulum. KLMA_50194_M9_Survaliancecplx formation of misfoled protein_Yos9p_Hrd3p_Hrd1p_Usa1p_Der1p, no gene assigned.
- KLMA 50194 misfolding -> KLMA 50194 subunit in the cytoplasm. KLMA_50194_degradation_misfolding_c, no gene assigned.
- 174 ATP + 174 H2O + KLMA 50194 subunit -> 174 H+ + 174 ADP + 174 phosphate + 6 L-glycine + 13 L-serine + 7 L-glutamate + 4 L-glutamine + 7 L-aspartate + 8 L-alanine + 3 L-asparagine + 11 L-arginine + 6 L-threonine + L-methionine + 11 L-leucine + 14 L-valine + 8 L-isoleucine + 18 L-lysine + 6 L-proline + 2 L-histidine + 7 L-phenylalanine + 3 L-tyrosine in the cytoplasm. r_KLMA_50194_subunit_degradation, no gene assigned.
- KLMA_50194_M9_misf -> KLMA_50194_M9_misf2 in the endoplasmic reticulum. KLMA 50194 M9 cycle accumulation, no gene assigned.
- GDP-alpha-D-mannose[Golgi] + KLMA 50194 M8[Golgi] -> GDP[Golgi] + KLMA 50194 M8 GNG G1[Golgi] in the Golgi. KLMA 50194 M8 GLNG Golgi N linked glycosylation I sec Och1p complex, no gene assigned.
- GDP-alpha-D-mannose[Golgi] + KLMA 50194 M8 GNG G1[Golgi] -> GDP[Golgi] + KLMA 50194 M8 GNG G2[Golgi] in the Golgi. KLMA 50194 M8 GLNG Golgi N linked glycosylation II sec MPOLI complex, no gene assigned.
- 7.8 GDP-alpha-D-mannose[Golgi] + KLMA 50194 M8 GNG G2[Golgi] -> 7.8 GDP[Golgi] + KLMA 50194 M8 GNG G3[Golgi] in the Golgi. KLMA 50194 M8 GLNG Golgi N linked glycosylation III sec MPoLII complex, no gene assigned.
- GDP-alpha-D-mannose[Golgi] + KLMA 50194 M8 GNG G3[Golgi] -> GDP[Golgi] + KLMA 50194 M8 GNG G4[Golgi] in the Golgi. KLMA 50194 M8 GLNG Golgi N linked glycosylation II sec Mnn1p Mnn2p Mnn5p complex, no gene assigned.
- KLMA 50194 M8 GNG G4[Golgi] -> KLMA 50194 M8 GNG G4 mature[Golgi] in the Golgi. KLMA_50194_M8_GNG_G4 Mature, no gene assigned.
- KLMA 50208 peptide -> KLMA 50208 folding in the nucleus. KLMA_50208 folding into n, no gene assigned.
- KLMA 50208 folding -> KLMA 50208 misfolding in the nucleus. KLMA_50208 Misfolding, no gene assigned.
- KLMA 50208 misfolding -> KLMA 50208 subunit in the nucleus. KLMA_50208 Misfolding, no gene assigned.
- KLMA 50291 peptide -> KLMA 50291 folding in the nucleus. KLMA_50291 folding into n, no gene assigned.
- KLMA 50291 folding -> KLMA 50291 misfolding in the nucleus. KLMA_50291 Misfolding, no gene assigned.
- KLMA 50291 misfolding -> KLMA 50291 subunit in the nucleus. KLMA_50291 Misfolding, no gene assigned.
- KLMA 50311 peptide -> KLMA 50311 folding in the nucleus. KLMA_50311 folding into n, no gene assigned.
- KLMA 50311 folding -> KLMA 50311 misfolding in the nucleus. KLMA_50311 Misfolding, no gene assigned.
- KLMA 50311 misfolding -> KLMA 50311 subunit in the nucleus. KLMA_50311 Misfolding, no gene assigned.
- KLMA 50356 peptide -> KLMA 50356 folding in the nucleus. KLMA_50356 folding into n, no gene assigned.
- KLMA 50356 folding -> KLMA 50356 misfolding in the nucleus. KLMA_50356 Misfolding, no gene assigned.
- KLMA 50356 misfolding -> KLMA 50356 subunit in the nucleus. KLMA_50356 Misfolding, no gene assigned.
- KLMA 50378 peptide -> KLMA 50378 folding in the nucleus. KLMA_50378 folding into n, no gene assigned.
- KLMA 50378 folding -> KLMA 50378 misfolding in the nucleus. KLMA_50378 Misfolding, no gene assigned.
- KLMA 50378 misfolding -> KLMA 50378 subunit in the nucleus. KLMA_50378 Misfolding, no gene assigned.
- KLMA 50385 peptide -> KLMA 50385 folding in the nucleus. KLMA_50385 folding into n, no gene assigned.
- KLMA 50385 folding -> KLMA 50385 misfolding in the nucleus. KLMA_50385 Misfolding, no gene assigned.
- KLMA 50385 misfolding -> KLMA 50385 subunit in the nucleus. KLMA_50385 Misfolding, no gene assigned.
- KLMA 50424 peptide -> KLMA 50424 folding in the nucleus. KLMA_50424 folding into n, no gene assigned.
- KLMA 50424 folding -> KLMA 50424 misfolding in the nucleus. KLMA_50424 Misfolding, no gene assigned.
- KLMA 50424 misfolding -> KLMA 50424 subunit in the nucleus. KLMA_50424 Misfolding, no gene assigned.
- KLMA 50430 peptide -> KLMA 50430 folding in the nucleus. KLMA_50430 folding into n, no gene assigned.
- KLMA 50430 folding -> KLMA 50430 misfolding in the nucleus. KLMA_50430 Misfolding, no gene assigned.
- KLMA 50430 misfolding -> KLMA 50430 subunit in the nucleus. KLMA_50430 Misfolding, no gene assigned.
- KLMA 50445 peptide -> KLMA 50445 folding in the nucleus. KLMA_50445 folding into n, no gene assigned.
- KLMA 50445 folding -> KLMA 50445 misfolding in the nucleus. KLMA_50445 Misfolding, no gene assigned.
- KLMA 50445 misfolding -> KLMA 50445 subunit in the nucleus. KLMA_50445 Misfolding, no gene assigned.
- KLMA 50487 peptide -> KLMA 50487 folding in the nucleus. KLMA_50487 folding into n, no gene assigned.
- KLMA 50487 folding -> KLMA 50487 misfolding in the nucleus. KLMA_50487 Misfolding, no gene assigned.
- KLMA 50487 misfolding -> KLMA 50487 subunit in the nucleus. KLMA_50487 Misfolding, no gene assigned.
- KLMA 50559 peptide -> KLMA 50559 folding in the nucleus. KLMA_50559 folding into n, no gene assigned.
- KLMA 50559 folding -> KLMA 50559 misfolding in the nucleus. KLMA_50559 Misfolding, no gene assigned.
- KLMA 50559 misfolding -> KLMA 50559 subunit in the nucleus. KLMA_50559 Misfolding, no gene assigned.
- KLMA 60062 peptide -> KLMA 60062 folding in the nucleus. KLMA_60062 folding into n, no gene assigned.
- KLMA 60062 folding -> KLMA 60062 misfolding in the nucleus. KLMA_60062 Misfolding, no gene assigned.
- KLMA 60062 misfolding -> KLMA 60062 subunit in the nucleus. KLMA_60062 Misfolding, no gene assigned.
- KLMA 60122 peptide -> KLMA 60122 folding in the nucleus. KLMA_60122 folding into n, no gene assigned.
- KLMA 60122 folding -> KLMA 60122 misfolding in the nucleus. KLMA_60122 Misfolding, no gene assigned.
- KLMA 60122 misfolding -> KLMA 60122 subunit in the nucleus. KLMA_60122 Misfolding, no gene assigned.
- KLMA 60136 peptide -> KLMA 60136 folding in the nucleus. KLMA_60136 folding into n, no gene assigned.
- KLMA 60136 folding -> KLMA 60136 misfolding in the nucleus. KLMA_60136 Misfolding, no gene assigned.
- KLMA 60136 misfolding -> KLMA 60136 subunit in the nucleus. KLMA_60136 Misfolding, no gene assigned.
- KLMA 60153 peptide -> KLMA 60153 folding in the nucleus. KLMA_60153 folding into n, no gene assigned.
- KLMA 60153 folding -> KLMA 60153 misfolding in the nucleus. KLMA_60153 Misfolding, no gene assigned.
- KLMA 60153 misfolding -> KLMA 60153 subunit in the nucleus. KLMA_60153 Misfolding, no gene assigned.
- KLMA 60172 peptide -> KLMA 60172 folding in the nucleus. KLMA_60172 folding into n, no gene assigned.
- KLMA 60172 folding -> KLMA 60172 misfolding in the nucleus. KLMA_60172 Misfolding, no gene assigned.
- KLMA 60172 misfolding -> KLMA 60172 subunit in the nucleus. KLMA_60172 Misfolding, no gene assigned.
- KLMA 60179 peptide -> KLMA 60179 folding in the nucleus. KLMA_60179 folding into n, no gene assigned.
- KLMA 60179 folding -> KLMA 60179 misfolding in the nucleus. KLMA_60179 Misfolding, no gene assigned.
- KLMA 60179 misfolding -> KLMA 60179 subunit in the nucleus. KLMA_60179 Misfolding, no gene assigned.
- KLMA 60197 peptide -> KLMA 60197 folding in the nucleus. KLMA_60197 folding into n, no gene assigned.
- KLMA 60197 folding -> KLMA 60197 misfolding in the nucleus. KLMA_60197 Misfolding, no gene assigned.
- KLMA 60197 misfolding -> KLMA 60197 subunit in the nucleus. KLMA_60197 Misfolding, no gene assigned.
- KLMA 60232 peptide -> KLMA 60232 folding in the nucleus. KLMA_60232 folding into n, no gene assigned.
- KLMA 60232 folding -> KLMA 60232 misfolding in the nucleus. KLMA_60232 Misfolding, no gene assigned.
- KLMA 60232 misfolding -> KLMA 60232 subunit in the nucleus. KLMA_60232 Misfolding, no gene assigned.
- KLMA 60277 peptide -> KLMA 60277 folding in the nucleus. KLMA_60277 folding into n, no gene assigned.
- KLMA 60277 folding -> KLMA 60277 misfolding in the nucleus. KLMA_60277 Misfolding, no gene assigned.
- KLMA 60277 misfolding -> KLMA 60277 subunit in the nucleus. KLMA_60277 Misfolding, no gene assigned.
- KLMA 60396 peptide -> KLMA 60396 folding in the nucleus. KLMA_60396 folding into n, no gene assigned.
- KLMA 60396 folding -> KLMA 60396 misfolding in the nucleus. KLMA_60396 Misfolding, no gene assigned.
- KLMA 60396 misfolding -> KLMA 60396 subunit in the nucleus. KLMA_60396 Misfolding, no gene assigned.
- KLMA 70039 peptide -> KLMA 70039 folding in the nucleus. KLMA_70039 folding into n, no gene assigned.
- KLMA 70039 folding -> KLMA 70039 misfolding in the nucleus. KLMA_70039 Misfolding, no gene assigned.
- KLMA 70039 misfolding -> KLMA 70039 subunit in the nucleus. KLMA_70039 Misfolding, no gene assigned.
- KLMA 70047 peptide -> KLMA 70047 folding in the nucleus. KLMA_70047 folding into n, no gene assigned.
- KLMA 70047 folding -> KLMA 70047 misfolding in the nucleus. KLMA_70047 Misfolding, no gene assigned.
- KLMA 70047 misfolding -> KLMA 70047 subunit in the nucleus. KLMA_70047 Misfolding, no gene assigned.
- KLMA_70068_misf -> KLMA_70068_misf_G1 in the endoplasmic reticulum. KLMA_70068_ERAD2B, no gene assigned.
- KLMA_70068_misf_G1 -> KLMA_70068_misf_G2 in the endoplasmic reticulum. KLMA_70068_ER no real function3, no gene assigned.
- KLMA_70068_misf_G2 -> KLMA_70068_misf_G3 in the endoplasmic reticulum. KLMA_70068_ER no real function4, no gene assigned.
- KLMA_70068_misf_G3 -> KLMA_70068_misf_G4 in the endoplasmic reticulum. KLMA 70068 GPImisfoldII, no gene assigned.
- KLMA_70068_misf_G4 -> KLMA_70068_misf_G5 in the endoplasmic reticulum. KLMA_70068_Survaliancecplx formation of misfoled protein_Yos9p_Hrd3p_Hrd1p_Usa1p_Der1p, no gene assigned.
- KLMA 70068 misf G6 -> KLMA 70068 misfolding in the cytoplasm. KLMA 70068 ERAD sec Dsk2p Rad23p Uba1p complex, no gene assigned.
- KLMA 70068 misfolding -> KLMA 70068 subunit in the cytoplasm. KLMA_70068_degradation_misfolding_c, no gene assigned.
- 68 ATP + 68 H2O + KLMA 70068 subunit -> 68 H+ + 68 ADP + 68 phosphate + 6 L-glycine + 6 L-serine + 2 L-glutamate + 2 L-glutamine + 2 L-aspartate + L-alanine + 3 L-asparagine + 7 L-arginine + L-cysteine + L-tryptophan + L-methionine + 2 L-leucine + L-valine + 4 L-isoleucine + 5 L-lysine + L-proline + 2 L-histidine + 3 L-phenylalanine + 4 L-tyrosine in the cytoplasm. r_KLMA_70068_subunit_degradation, no gene assigned.
- KLMA_70068_misf -> KLMA_70068_misf2 in the endoplasmic reticulum. KLMA_70068_cycle_accumulation, no gene assigned.
- KLMA_70068[Golgi] -> KLMA 70068 mature[Golgi] in the Golgi. KLMA_70068 Mature, no gene assigned.
- KLMA 70197 peptide -> KLMA 70197 folding in the nucleus. KLMA_70197 folding into n, no gene assigned.
- KLMA 70197 folding -> KLMA 70197 misfolding in the nucleus. KLMA_70197 Misfolding, no gene assigned.
- KLMA 70197 misfolding -> KLMA 70197 subunit in the nucleus. KLMA_70197 Misfolding, no gene assigned.
- KLMA 70235 peptide -> KLMA 70235 folding in the nucleus. KLMA_70235 folding into n, no gene assigned.
- KLMA 70235 folding -> KLMA 70235 misfolding in the nucleus. KLMA_70235 Misfolding, no gene assigned.
- KLMA 70235 misfolding -> KLMA 70235 subunit in the nucleus. KLMA_70235 Misfolding, no gene assigned.
- KLMA 70238 peptide -> KLMA 70238 folding in the nucleus. KLMA_70238 folding into n, no gene assigned.
- KLMA 70238 folding -> KLMA 70238 misfolding in the nucleus. KLMA_70238 Misfolding, no gene assigned.
- KLMA 70238 misfolding -> KLMA 70238 subunit in the nucleus. KLMA_70238 Misfolding, no gene assigned.
- KLMA 70282 peptide -> KLMA 70282 folding in the nucleus. KLMA_70282 folding into n, no gene assigned.
- KLMA 70282 folding -> KLMA 70282 misfolding in the nucleus. KLMA_70282 Misfolding, no gene assigned.
- KLMA 70282 misfolding -> KLMA 70282 subunit in the nucleus. KLMA_70282 Misfolding, no gene assigned.
- KLMA 70284 peptide -> KLMA 70284 folding in the nucleus. KLMA_70284 folding into n, no gene assigned.
- KLMA 70284 folding -> KLMA 70284 misfolding in the nucleus. KLMA_70284 Misfolding, no gene assigned.
- KLMA 70284 misfolding -> KLMA 70284 subunit in the nucleus. KLMA_70284 Misfolding, no gene assigned.
- KLMA 70290 peptide -> KLMA 70290 folding in the nucleus. KLMA_70290 folding into n, no gene assigned.
- KLMA 70290 folding -> KLMA 70290 misfolding in the nucleus. KLMA_70290 Misfolding, no gene assigned.
- KLMA 70290 misfolding -> KLMA 70290 subunit in the nucleus. KLMA_70290 Misfolding, no gene assigned.
- KLMA 70362 peptide -> KLMA 70362 folding in the nucleus. KLMA_70362 folding into n, no gene assigned.
- KLMA 70362 folding -> KLMA 70362 misfolding in the nucleus. KLMA_70362 Misfolding, no gene assigned.
- KLMA 70362 misfolding -> KLMA 70362 subunit in the nucleus. KLMA_70362 Misfolding, no gene assigned.
- KLMA 70380 peptide -> KLMA 70380 folding in the nucleus. KLMA_70380 folding into n, no gene assigned.
- KLMA 70380 folding -> KLMA 70380 misfolding in the nucleus. KLMA_70380 Misfolding, no gene assigned.
- KLMA 70380 misfolding -> KLMA 70380 subunit in the nucleus. KLMA_70380 Misfolding, no gene assigned.
- KLMA 70414 peptide -> KLMA 70414 folding in the nucleus. KLMA_70414 folding into n, no gene assigned.
- KLMA 70414 folding -> KLMA 70414 misfolding in the nucleus. KLMA_70414 Misfolding, no gene assigned.
- KLMA 70414 misfolding -> KLMA 70414 subunit in the nucleus. KLMA_70414 Misfolding, no gene assigned.
- KLMA 70415 peptide -> KLMA 70415 folding in the nucleus. KLMA_70415 folding into n, no gene assigned.
- KLMA 70415 folding -> KLMA 70415 misfolding in the nucleus. KLMA_70415 Misfolding, no gene assigned.
- KLMA 70415 misfolding -> KLMA 70415 subunit in the nucleus. KLMA_70415 Misfolding, no gene assigned.
- KLMA 70417 peptide -> KLMA 70417 folding in the nucleus. KLMA_70417 folding into n, no gene assigned.
- KLMA 70417 folding -> KLMA 70417 misfolding in the nucleus. KLMA_70417 Misfolding, no gene assigned.
- KLMA 70417 misfolding -> KLMA 70417 subunit in the nucleus. KLMA_70417 Misfolding, no gene assigned.
- KLMA 70445 peptide -> KLMA 70445 folding in the nucleus. KLMA_70445 folding into n, no gene assigned.
- KLMA 70445 folding -> KLMA 70445 misfolding in the nucleus. KLMA_70445 Misfolding, no gene assigned.
- KLMA 70445 misfolding -> KLMA 70445 subunit in the nucleus. KLMA_70445 Misfolding, no gene assigned.
- KLMA 70449 peptide -> KLMA 70449 folding in the nucleus. KLMA_70449 folding into n, no gene assigned.
- KLMA 70449 folding -> KLMA 70449 misfolding in the nucleus. KLMA_70449 Misfolding, no gene assigned.
- KLMA 70449 misfolding -> KLMA 70449 subunit in the nucleus. KLMA_70449 Misfolding, no gene assigned.
- KLMA 80023 peptide -> KLMA 80023 folding in the nucleus. KLMA_80023 folding into n, no gene assigned.
- KLMA 80023 folding -> KLMA 80023 misfolding in the nucleus. KLMA_80023 Misfolding, no gene assigned.
- KLMA 80023 misfolding -> KLMA 80023 subunit in the nucleus. KLMA_80023 Misfolding, no gene assigned.
- KLMA 80030 peptide -> KLMA 80030 folding in the nucleus. KLMA_80030 folding into n, no gene assigned.
- KLMA 80030 folding -> KLMA 80030 misfolding in the nucleus. KLMA_80030 Misfolding, no gene assigned.
- KLMA 80030 misfolding -> KLMA 80030 subunit in the nucleus. KLMA_80030 Misfolding, no gene assigned.
- KLMA 80126 peptide -> KLMA 80126 folding in the nucleus. KLMA_80126 folding into n, no gene assigned.
- KLMA 80126 folding -> KLMA 80126 misfolding in the nucleus. KLMA_80126 Misfolding, no gene assigned.
- KLMA 80126 misfolding -> KLMA 80126 subunit in the nucleus. KLMA_80126 Misfolding, no gene assigned.
- KLMA 80170 peptide -> KLMA 80170 folding in the nucleus. KLMA_80170 folding into n, no gene assigned.
- KLMA 80170 folding -> KLMA 80170 misfolding in the nucleus. KLMA_80170 Misfolding, no gene assigned.
- KLMA 80170 misfolding -> KLMA 80170 subunit in the nucleus. KLMA_80170 Misfolding, no gene assigned.
- KLMA 80194 peptide -> KLMA 80194 folding in the nucleus. KLMA_80194 folding into n, no gene assigned.
- KLMA 80194 folding -> KLMA 80194 misfolding in the nucleus. KLMA_80194 Misfolding, no gene assigned.
- KLMA 80194 misfolding -> KLMA 80194 subunit in the nucleus. KLMA_80194 Misfolding, no gene assigned.
- KLMA 80272 peptide -> KLMA 80272 folding in the nucleus. KLMA_80272 folding into n, no gene assigned.
- KLMA 80272 folding -> KLMA 80272 misfolding in the nucleus. KLMA_80272 Misfolding, no gene assigned.
- KLMA 80272 misfolding -> KLMA 80272 subunit in the nucleus. KLMA_80272 Misfolding, no gene assigned.
- KLMA 80399 peptide -> KLMA 80399 folding in the nucleus. KLMA_80399 folding into n, no gene assigned.
- KLMA 80399 folding -> KLMA 80399 misfolding in the nucleus. KLMA_80399 Misfolding, no gene assigned.
- KLMA 80399 misfolding -> KLMA 80399 subunit in the nucleus. KLMA_80399 Misfolding, no gene assigned.
- KLMA 80402 peptide -> KLMA 80402 folding in the nucleus. KLMA_80402 folding into n, no gene assigned.
- KLMA 80402 folding -> KLMA 80402 misfolding in the nucleus. KLMA_80402 Misfolding, no gene assigned.
- KLMA 80402 misfolding -> KLMA 80402 subunit in the nucleus. KLMA_80402 Misfolding, no gene assigned.
- 414 ATP + 414 H2O + KLMA 10022 subunit -> 414 H+ + 414 ADP + 414 phosphate + 9 L-glycine + 15 L-serine + 31 L-glutamate + 9 L-glutamine + 17 L-aspartate + 18 L-alanine + 12 L-asparagine + 22 L-arginine + 13 L-threonine + 4 L-cysteine + 4 L-tryptophan + 8 L-methionine + 25 L-leucine + 24 L-valine + 18 L-isoleucine + 45 L-lysine + 18 L-proline + 7 L-histidine + 12 L-phenylalanine + 9 L-tyrosine in the cytoplasm. r_KLMA_10022_subunit_degradation, no gene assigned.
- 1085 ATP + 1085 H2O + KLMA 10031 subunit -> 1085 H+ + 1085 ADP + 1085 phosphate + 41 L-glycine + 45 L-serine + 94 L-glutamate + 29 L-glutamine + 65 L-aspartate + 60 L-alanine + 37 L-asparagine + 41 L-arginine + 31 L-threonine + 6 L-cysteine + 8 L-tryptophan + 17 L-methionine + 71 L-leucine + 43 L-valine + 45 L-isoleucine + 117 L-lysine + 29 L-proline + 14 L-histidine + 27 L-phenylalanine + 16 L-tyrosine in the cytoplasm. r_KLMA_10031_subunit_degradation, no gene assigned.
- 27 ATP + 27 H2O + KLMA 10063 sp -> 27 H+ + 27 ADP + 27 phosphate + L-glycine + 2 L-serine + 2 L-glutamate + L-glutamine + L-aspartate + L-alanine + 2 L-asparagine + 3 L-arginine + L-threonine + L-methionine + 2 L-isoleucine + L-lysine + L-proline + L-phenylalanine + L-tyrosine in the cytoplasm. r_KLMA_10063_SP_degradation, no gene assigned.
- 327 ATP + 327 H2O + KLMA 10085 subunit -> 327 H+ + 327 ADP + 327 phosphate + 13 L-glycine + 22 L-serine + 13 L-glutamate + 8 L-glutamine + 18 L-aspartate + 12 L-alanine + 9 L-asparagine + 12 L-arginine + 11 L-threonine + 7 L-cysteine + L-tryptophan + 6 L-methionine + 29 L-leucine + 24 L-valine + 14 L-isoleucine + 24 L-lysine + 13 L-proline + 5 L-histidine + 7 L-phenylalanine + 5 L-tyrosine in the cytoplasm. r_KLMA_10085_subunit_degradation, no gene assigned.
- 769 ATP + 769 H2O + KLMA 10209 subunit -> 769 H+ + 769 ADP + 769 phosphate + 29 L-glycine + 40 L-serine + 47 L-glutamate + 32 L-glutamine + 38 L-aspartate + 29 L-alanine + 25 L-asparagine + 29 L-arginine + 28 L-threonine + 6 L-cysteine + 5 L-methionine + 69 L-leucine + 36 L-valine + 42 L-isoleucine + 65 L-lysine + 19 L-proline + 12 L-histidine + 26 L-phenylalanine + 16 L-tyrosine in the cytoplasm. r_KLMA_10209_subunit_degradation, no gene assigned.
- 474 ATP + 474 H2O + KLMA 10262 subunit -> 474 H+ + 474 ADP + 474 phosphate + 37 L-glycine + 30 L-serine + 19 L-glutamate + 7 L-glutamine + 20 L-aspartate + 19 L-alanine + 14 L-asparagine + 21 L-arginine + 22 L-threonine + 3 L-cysteine + 5 L-tryptophan + 11 L-methionine + 30 L-leucine + 28 L-valine + 35 L-isoleucine + 24 L-lysine + 14 L-proline + 5 L-histidine + 13 L-phenylalanine + 9 L-tyrosine in the cytoplasm. r_KLMA_10262_subunit_degradation, no gene assigned.
- 448 ATP + 448 H2O + KLMA 10302 subunit -> 448 H+ + 448 ADP + 448 phosphate + 13 L-glycine + 31 L-serine + 53 L-glutamate + 17 L-glutamine + 23 L-aspartate + 13 L-alanine + 13 L-asparagine + 29 L-arginine + 11 L-threonine + L-tryptophan + 13 L-methionine + 15 L-leucine + 8 L-valine + 15 L-isoleucine + 59 L-lysine + 4 L-proline + 7 L-histidine + 15 L-phenylalanine + 6 L-tyrosine in the cytoplasm. r_KLMA_10302_subunit_degradation, no gene assigned.
- 1002 ATP + 1002 H2O + KLMA 10334 subunit -> 1002 H+ + 1002 ADP + 1002 phosphate + 35 L-glycine + 68 L-serine + 83 L-glutamate + 29 L-glutamine + 50 L-aspartate + 61 L-alanine + 34 L-asparagine + 44 L-arginine + 32 L-threonine + 5 L-cysteine + 6 L-tryptophan + 23 L-methionine + 74 L-leucine + 45 L-valine + 32 L-isoleucine + 77 L-lysine + 19 L-proline + 16 L-histidine + 24 L-phenylalanine + 15 L-tyrosine in the cytoplasm. r_KLMA_10334_subunit_degradation, no gene assigned.
- 351 ATP + 351 H2O + KLMA 10349 subunit -> 351 H+ + 351 ADP + 351 phosphate + 10 L-glycine + 17 L-serine + 19 L-glutamate + 10 L-glutamine + 18 L-aspartate + 13 L-alanine + 13 L-asparagine + 10 L-arginine + 11 L-threonine + 6 L-cysteine + 2 L-tryptophan + 7 L-methionine + 26 L-leucine + 19 L-valine + 21 L-isoleucine + 36 L-lysine + 12 L-proline + 7 L-histidine + 8 L-phenylalanine + 6 L-tyrosine in the cytoplasm. r_KLMA_10349_subunit_degradation, no gene assigned.
- 539 ATP + 539 H2O + KLMA 10388 subunit -> 539 H+ + 539 ADP + 539 phosphate + 12 L-glycine + 29 L-serine + 78 L-glutamate + 20 L-glutamine + 31 L-aspartate + 35 L-alanine + 11 L-asparagine + 25 L-arginine + 11 L-threonine + L-tryptophan + 8 L-methionine + 26 L-leucine + 20 L-valine + 8 L-isoleucine + 67 L-lysine + 12 L-proline + 5 L-histidine + 10 L-phenylalanine + 7 L-tyrosine in the cytoplasm. r_KLMA_10388_subunit_degradation, no gene assigned.
- 334 ATP + 334 H2O + KLMA 10405 subunit -> 334 H+ + 334 ADP + 334 phosphate + 8 L-glycine + 23 L-serine + 37 L-glutamate + 15 L-glutamine + 22 L-aspartate + 19 L-alanine + 8 L-asparagine + 20 L-arginine + 8 L-threonine + L-tryptophan + 4 L-methionine + 21 L-leucine + 15 L-valine + 6 L-isoleucine + 33 L-lysine + 8 L-proline + 3 L-histidine + 7 L-phenylalanine in the cytoplasm. r_KLMA_10405_subunit_degradation, no gene assigned.
- 392 ATP + 392 H2O + KLMA 10418 subunit -> 392 H+ + 392 ADP + 392 phosphate + 15 L-glycine + 17 L-serine + 25 L-glutamate + 16 L-glutamine + 22 L-aspartate + 16 L-alanine + 12 L-asparagine + 14 L-arginine + 11 L-threonine + 10 L-methionine + 26 L-leucine + 19 L-valine + 15 L-isoleucine + 34 L-lysine + 14 L-proline + 7 L-histidine + 19 L-phenylalanine + 11 L-tyrosine in the cytoplasm. r_KLMA_10418_subunit_degradation, no gene assigned.
- 664 ATP + 664 H2O + KLMA 10484 subunit -> 664 H+ + 664 ADP + 664 phosphate + 33 L-glycine + 32 L-serine + 31 L-glutamate + 19 L-glutamine + 29 L-aspartate + 39 L-alanine + 24 L-asparagine + 27 L-arginine + 30 L-threonine + 4 L-cysteine + L-tryptophan + 11 L-methionine + 51 L-leucine + 32 L-valine + 32 L-isoleucine + 50 L-lysine + 22 L-proline + 7 L-histidine + 24 L-phenylalanine + 14 L-tyrosine in the cytoplasm. r_KLMA_10484_subunit_degradation, no gene assigned.
- 163 ATP + 163 H2O + KLMA 10721 subunit -> 163 H+ + 163 ADP + 163 phosphate + 4 L-glycine + 9 L-serine + 6 L-glutamate + 6 L-glutamine + 6 L-aspartate + 17 L-alanine + 6 L-asparagine + 5 L-arginine + 6 L-threonine + 3 L-cysteine + 4 L-methionine + 13 L-leucine + 8 L-valine + 12 L-isoleucine + 8 L-lysine + 8 L-proline + L-histidine + 3 L-phenylalanine + 2 L-tyrosine in the cytoplasm. r_KLMA_10721_subunit_degradation, no gene assigned.
- 835 ATP + 835 H2O + KLMA 10791 subunit -> 835 H+ + 835 ADP + 835 phosphate + 32 L-glycine + 30 L-serine + 53 L-glutamate + 24 L-glutamine + 47 L-aspartate + 46 L-alanine + 29 L-asparagine + 50 L-arginine + 30 L-threonine + 6 L-cysteine + 3 L-tryptophan + 23 L-methionine + 55 L-leucine + 38 L-valine + 37 L-isoleucine + 57 L-lysine + 27 L-proline + 13 L-histidine + 23 L-phenylalanine + 21 L-tyrosine in the cytoplasm. r_KLMA_10791_subunit_degradation, no gene assigned.
- 158 ATP + 158 H2O + KLMA 20051 subunit -> 158 H+ + 158 ADP + 158 phosphate + 3 L-glycine + 9 L-serine + 19 L-glutamate + 4 L-glutamine + 2 L-aspartate + 10 L-alanine + 3 L-asparagine + 15 L-arginine + 3 L-threonine + 2 L-tryptophan + 3 L-methionine + 9 L-leucine + 7 L-valine + 3 L-isoleucine + 26 L-lysine + 2 L-proline + L-histidine + L-phenylalanine + L-tyrosine in the cytoplasm. r_KLMA_20051_subunit_degradation, no gene assigned.
- 1073 ATP + 1073 H2O + KLMA 20126 subunit -> 1073 H+ + 1073 ADP + 1073 phosphate + 51 L-glycine + 57 L-serine + 63 L-glutamate + 32 L-glutamine + 59 L-aspartate + 56 L-alanine + 33 L-asparagine + 35 L-arginine + 55 L-threonine + 12 L-cysteine + 14 L-tryptophan + 15 L-methionine + 84 L-leucine + 68 L-valine + 46 L-isoleucine + 48 L-lysine + 27 L-proline + 18 L-histidine + 29 L-phenylalanine + 25 L-tyrosine in the cytoplasm. r_KLMA_20126_subunit_degradation, no gene assigned.
- 253 ATP + 253 H2O + KLMA 20128 subunit -> 253 H+ + 253 ADP + 253 phosphate + 15 L-glycine + 21 L-serine + 16 L-glutamate + 13 L-glutamine + 22 L-aspartate + 10 L-alanine + 8 L-asparagine + 9 L-arginine + 10 L-threonine + 9 L-methionine + 17 L-leucine + 16 L-valine + 3 L-isoleucine + 17 L-lysine + 2 L-proline + 2 L-histidine + 4 L-phenylalanine + 2 L-tyrosine in the cytoplasm. r_KLMA_20128_subunit_degradation, no gene assigned.
- 956 ATP + 956 H2O + KLMA 20139 subunit -> 956 H+ + 956 ADP + 956 phosphate + 49 L-glycine + 46 L-serine + 49 L-glutamate + 32 L-glutamine + 40 L-aspartate + 53 L-alanine + 30 L-asparagine + 42 L-arginine + 51 L-threonine + 12 L-cysteine + 5 L-tryptophan + 15 L-methionine + 79 L-leucine + 42 L-valine + 35 L-isoleucine + 60 L-lysine + 30 L-proline + 24 L-histidine + 29 L-phenylalanine + 14 L-tyrosine in the cytoplasm. r_KLMA_20139_subunit_degradation, no gene assigned.
- 676 ATP + 676 H2O + KLMA 20147 subunit -> 676 H+ + 676 ADP + 676 phosphate + 24 L-glycine + 48 L-serine + 25 L-glutamate + 24 L-glutamine + 32 L-aspartate + 32 L-alanine + 23 L-asparagine + 28 L-arginine + 33 L-threonine + 6 L-cysteine + 7 L-tryptophan + 10 L-methionine + 48 L-leucine + 45 L-valine + 24 L-isoleucine + 38 L-lysine + 25 L-proline + 14 L-histidine + 20 L-phenylalanine + 15 L-tyrosine in the cytoplasm. r_KLMA_20147_subunit_degradation, no gene assigned.
- 325 ATP + 325 H2O + KLMA 20159 subunit -> 325 H+ + 325 ADP + 325 phosphate + 14 L-glycine + 20 L-serine + 27 L-glutamate + 14 L-glutamine + 12 L-aspartate + 10 L-alanine + 7 L-asparagine + 24 L-arginine + 9 L-threonine + L-tryptophan + 10 L-methionine + 20 L-leucine + 19 L-valine + 3 L-isoleucine + 37 L-lysine + 2 L-proline + 7 L-histidine + 7 L-phenylalanine + 8 L-tyrosine in the cytoplasm. r_KLMA_20159_subunit_degradation, no gene assigned.
- 742 ATP + 742 H2O + KLMA 20173 subunit -> 742 H+ + 742 ADP + 742 phosphate + 29 L-glycine + 41 L-serine + 32 L-glutamate + 24 L-glutamine + 33 L-aspartate + 40 L-alanine + 31 L-asparagine + 22 L-arginine + 34 L-threonine + 13 L-cysteine + 6 L-tryptophan + 11 L-methionine + 61 L-leucine + 44 L-valine + 38 L-isoleucine + 44 L-lysine + 27 L-proline + 13 L-histidine + 18 L-phenylalanine + 11 L-tyrosine in the cytoplasm. r_KLMA_20173_subunit_degradation, no gene assigned.
- 577 ATP + 577 H2O + KLMA 20192 subunit -> 577 H+ + 577 ADP + 577 phosphate + 17 L-glycine + 39 L-serine + 54 L-glutamate + 17 L-glutamine + 24 L-aspartate + 21 L-alanine + 16 L-asparagine + 21 L-arginine + 28 L-threonine + 5 L-tryptophan + 5 L-methionine + 40 L-leucine + 31 L-valine + 15 L-isoleucine + 77 L-lysine + 14 L-proline + 8 L-histidine + 4 L-phenylalanine + 9 L-tyrosine in the cytoplasm. r_KLMA_20192_subunit_degradation, no gene assigned.
- 561 ATP + 561 H2O + KLMA 20233 subunit -> 561 H+ + 561 ADP + 561 phosphate + 27 L-glycine + 32 L-serine + 33 L-glutamate + 15 L-glutamine + 30 L-aspartate + 27 L-alanine + 12 L-asparagine + 16 L-arginine + 19 L-threonine + 4 L-cysteine + 5 L-tryptophan + 8 L-methionine + 52 L-leucine + 34 L-valine + 19 L-isoleucine + 56 L-lysine + 9 L-proline + 4 L-histidine + 18 L-phenylalanine + 13 L-tyrosine in the cytoplasm. r_KLMA_20233_subunit_degradation, no gene assigned.
- 375 ATP + 375 H2O + KLMA 20302 subunit -> 375 H+ + 375 ADP + 375 phosphate + 13 L-glycine + 22 L-serine + 28 L-glutamate + 13 L-glutamine + 19 L-aspartate + 16 L-alanine + 17 L-asparagine + 11 L-arginine + 17 L-threonine + 4 L-cysteine + 3 L-tryptophan + 9 L-methionine + 17 L-leucine + 17 L-valine + 25 L-isoleucine + 28 L-lysine + 7 L-proline + 10 L-histidine + 6 L-phenylalanine + 8 L-tyrosine in the cytoplasm. r_KLMA_20302_subunit_degradation, no gene assigned.
- 666 ATP + 666 H2O + KLMA 20320 subunit -> 666 H+ + 666 ADP + 666 phosphate + 20 L-glycine + 41 L-serine + 56 L-glutamate + 9 L-glutamine + 33 L-aspartate + 58 L-alanine + 15 L-asparagine + 21 L-arginine + 25 L-threonine + 4 L-cysteine + 2 L-tryptophan + 10 L-methionine + 52 L-leucine + 30 L-valine + 26 L-isoleucine + 73 L-lysine + 10 L-proline + 7 L-histidine + 8 L-phenylalanine + 14 L-tyrosine in the cytoplasm. r_KLMA_20320_subunit_degradation, no gene assigned.
- 582 ATP + 582 H2O + KLMA 20359 subunit -> 582 H+ + 582 ADP + 582 phosphate + 21 L-glycine + 35 L-serine + 53 L-glutamate + 13 L-glutamine + 25 L-aspartate + 34 L-alanine + 19 L-asparagine + 25 L-arginine + 23 L-threonine + 3 L-cysteine + L-tryptophan + 5 L-methionine + 34 L-leucine + 30 L-valine + 18 L-isoleucine + 61 L-lysine + 15 L-proline + 10 L-histidine + 16 L-phenylalanine + 8 L-tyrosine in the cytoplasm. r_KLMA_20359_subunit_degradation, no gene assigned.
- 1264 ATP + 1264 H2O + KLMA 20373 subunit -> 1264 H+ + 1264 ADP + 1264 phosphate + 48 L-glycine + 60 L-serine + 83 L-glutamate + 39 L-glutamine + 56 L-aspartate + 51 L-alanine + 78 L-asparagine + 50 L-arginine + 32 L-threonine + 11 L-cysteine + 12 L-tryptophan + 27 L-methionine + 86 L-leucine + 56 L-valine + 46 L-isoleucine + 71 L-lysine + 57 L-proline + 22 L-histidine + 45 L-phenylalanine + 44 L-tyrosine in the cytoplasm. r_KLMA_20373_subunit_degradation, no gene assigned.
- 835 ATP + 835 H2O + KLMA 20398 subunit -> 835 H+ + 835 ADP + 835 phosphate + 16 L-glycine + 77 L-serine + 44 L-glutamate + 31 L-glutamine + 47 L-aspartate + 28 L-alanine + 46 L-asparagine + 23 L-arginine + 41 L-threonine + 5 L-cysteine + 3 L-tryptophan + 11 L-methionine + 72 L-leucine + 40 L-valine + 44 L-isoleucine + 51 L-lysine + 21 L-proline + 11 L-histidine + 20 L-phenylalanine + 13 L-tyrosine in the cytoplasm. r_KLMA_20398_subunit_degradation, no gene assigned.
- 614 ATP + 614 H2O + KLMA 20411 subunit -> 614 H+ + 614 ADP + 614 phosphate + 21 L-glycine + 31 L-serine + 50 L-glutamate + 24 L-glutamine + 35 L-aspartate + 37 L-alanine + 24 L-asparagine + 23 L-arginine + 13 L-threonine + 2 L-cysteine + 4 L-tryptophan + 9 L-methionine + 44 L-leucine + 36 L-valine + 17 L-isoleucine + 37 L-lysine + 18 L-proline + 9 L-histidine + 25 L-phenylalanine + 15 L-tyrosine in the cytoplasm. r_KLMA_20411_subunit_degradation, no gene assigned.
- 1025 ATP + 1025 H2O + KLMA 20437 subunit -> 1025 H+ + 1025 ADP + 1025 phosphate + 41 L-glycine + 56 L-serine + 66 L-glutamate + 23 L-glutamine + 64 L-aspartate + 58 L-alanine + 32 L-asparagine + 44 L-arginine + 38 L-threonine + 9 L-cysteine + 4 L-tryptophan + 17 L-methionine + 82 L-leucine + 52 L-valine + 54 L-isoleucine + 66 L-lysine + 46 L-proline + 3 L-histidine + 28 L-phenylalanine + 7 L-tyrosine in the cytoplasm. r_KLMA_20437_subunit_degradation, no gene assigned.